A KEGG organism pathway
Organism: Vibrio vulnificus YJ016 (Prokaryotes > Bacteria > other Gammaproteobacteria > Vibrio)
Projected from a reference pathway through KEGG orthologs, so not all of it need apply to this organism.

## Genes
- VVA0395: putative capsular polysaccharide biosynthesis glycosyltransferase [K03606; EC 2.7.8.31]
- VV3088: serine acetyltransferase [K00640; EC 2.3.1.30]

This pathway is Exopolysaccharide biosynthesis - Vibrio vulnificus YJ016.
KEGG pathway vvy00543
Class: Metabolism > Glycan biosynthesis and metabolism

Extracellular polysaccharides or exopolysaccharides (EPS) are diverse macromolecules synthesized by microorganisms and secreted into the surrounding environment. Major parts of biofilms for bacterial communities are formed by exopolysaccharides, such as colonic acid, alginate, Psl polysaccharide, poly-N-acetyl-glucosamine and vibrio polysaccharide. Other examples of EPSs include amylovoran and stewartan in plant-pathogenic bacteria, as well as industrially used xanthan.
